# Cardiolipin Biosynthesis CL(20:2(11Z,14Z)/18:2(9Z,12Z)/18:4(6Z,9Z,12Z,15Z)/16:1(9Z)) (SMP0703461)

Organism: Rattus norvegicus
Category: Metabolite Pathway / Metabolic
Propagated by homology from SMP024

## Summary
Cardiolipin (CL) is an important component of the inner mitochondrial membrane where it constitutes about 20% of the total lipid composition. It is essential for the optimal function of numerous enzymes that are involved in mitochondrial energy metabolism (Wikipedia). Cardiolipin biosynthesis occurs mainly in the mitochondria, but there also exists an alternative synthesis route for CDP-diacylglycerol that takes place in the endoplasmic reticulum. This second route may supplement this pathway. All membrane-localized enzymes are coloured dark green in the image. First, dihydroxyacetone phosphate (or glycerone phosphate) from glycolysis is used by the cytosolic enzyme glycerol-3-phosphate dehydrogenase [NAD(+)] to synthesize sn-glycerol 3-phosphate. Second, the mitochondrial outer membrane enzyme glycerol-3-phosphate acyltransferase esterifies an acyl-group to the sn-1 position of sn-glycerol 3-phosphate to form 1-acyl-sn-glycerol 3-phosphate (lysophosphatidic acid or LPA). Third, the enzyme 1-acyl-sn-glycerol-3-phosphate acyltransferase converts LPA into phosphatidic acid (PA or 1,2-diacyl-sn-glycerol 3-phosphate) by esterifying an acyl-group to the sn-2 position of the glycerol backbone. PA is then transferred to the inner mitochondrial membrane to continue cardiolipin synthesis. Fourth, magnesium-dependent phosphatidate cytidylyltransferase catalyzes the conversion of PA into CDP-diacylglycerol. Fifth, CDP-diacylglycerol--glycerol-3-phosphate 3-phosphatidyltransferase synthesizes phosphatidylglycerophosphate (PGP). Sixth, phosphatidylglycerophosphatase and protein-tyrosine phosphatase dephosphorylates PGP to form phosphatidylglycerol (PG). Last, cardiolipin synthase catalyzes the synthesis of cardiolipin by transferring a phosphatidyl group from a second CDP-diacylglycerol to PG. It requires a divalent metal cation cofactor.

## References
PMID 15057822, PMID 22673903, PMID 15489334, PMID 15632090